Biotin metabolism in Staphylococcus aureus subsp. aureus 6850
Subsystem of 1392476.3 (emmamglass/PATHGENN), a genome-scale metabolic model of Staphylococcus aureus subsp. aureus 6850. It holds 6 reactions and 6 genes.
The model file names no subsystems; reactions are grouped by the subsystem or pathway that their identifiers have in BiGG, VMH, KEGG or MetaCyc, so a group may be only a fragment of its pathway.
The model names genes by KEGG entries, such as suu:M013TW_1404. These are probably homologs, not this organism's own genes.

1. Biotin:CoA ligase (AMP-forming), EC 6.2.1.11, 6.3.4.10, 6.3.4.11
   BIOT + ATP → Biotinyl-5-AMP + PPi  (cytosol)
   Genes: suu:M013TW_1404

2. Biotinyl-5'-AMP:apo-[carboxylase] ligase (AMP-forming), EC 6.3.4.10, 6.3.4.11, 6.3.4.15
   Apo-[carboxylase] + Biotinyl-5-AMP ⇌ Holo-[carboxylase] + AMP + 2 H+  (cytosol)
   Genes: suu:M013TW_1404

3. 6-Carboxyhyxanoate:CoA ligase (AMP-forming), EC 6.2.1.14
   Pimelate + ATP + CoA → Pimeloyl-CoA + PPi + AMP + H+  (cytosol)
   Genes: saue:RSAU_002262

4. 6-Carboxyhexanoyl-Coa:L-Alanine C-Carboxyhexanoyltransferase (Decarboxylating), EC 2.3.1.47
   L-Alanine + H+ + Pimeloyl-CoA ⇌ 8-Amino-7-oxononanoate + CoA + CO2  (cytosol)
   Genes: saue:RSAU_002263

5. 7,8-diaminonanoate transaminase, EC 2.6.1.62
   S-Adenosyl-L-methionine + 8-Amino-7-oxononanoate ⇌ S-Adenosyl-4-methylthio-2-oxobutanoate + 7-8-Diaminononanoate  (cytosol)
   Genes: saue:RSAU_002265

6. 7,8-Diaminononanoate:carbon-dioxide cyclo-ligase, EC 6.3.3.3
   7-8-Diaminononanoate + ATP + CO2 → Dethiobiotin + ADP + Phosphate + 3 H+  (cytosol)
   Genes: sgl:SG1466 or saue:RSAU_002266